# De Novo Triacylglycerol Biosynthesis TG(22:0/14:0/18:2(9Z,12Z)) (SMP0019488, PW020363)

Organism: Homo sapiens
Category: Metabolic

## Description
A triglyceride (TG, triacylglycerol, TAG, or triacylglyceride) is an ester derived from glycerol and three fatty acids. Triglycerides are the main constituents of body fat in humans and other animals, as well as vegetable fat. They are also present in the blood to enable the bidirectional transference of adipose fat and blood glucose from the liver, and are a major component of human skin oils. (Wikipedia) De novo biosynthesis of triglycerides is also known as the phosphatidic acid pathway, and it is mainly associated with the liver and adipose tissue. All membrane-localized enzymes are coloured dark green in the image. First, dihydroxyacetone phosphate (or glycerone phosphate) from glycolysis is used by the cytosolic enzyme glycerol-3-phosphate dehydrogenase [NAD(+)] to synthesize sn-glycerol 3-phosphate. Second, the mitochondrial outer membrane enzyme glycerol-3-phosphate acyltransferase esterifies an acyl-group to the sn-1 position of sn-glycerol 3-phosphate to form 1-acyl-sn-glycerol 3-phosphate (lysophosphatidic acid or LPA). The next three steps are localized to the endoplasmic reticulum membrane. The enzyme 1-acyl-sn-glycerol-3-phosphate acyltransferase converts LPA into phosphatidic acid (1,2-diacyl-sn-glycerol 3-phosphate) by esterifying an acyl-group to the sn-2 position of the glycerol backbone. Next, magnesium-dependent phosphatidate phosphatase catalyzes the conversion of phosphatidic acid into diacylglycerol. Last, the enzyme diacylglycerol O-acyltransferase synthesizes triacylglycerol from diacylglycerol and a fatty acyl-CoA.

## Proteins
Glycerol-3-phosphate acyltransferase 1, mitochondrial (GPAM, Q9HCL2); Glycerol-3-phosphate dehydrogenase [NAD(+)], cytoplasmic (GPD1, P21695); 1-acyl-sn-glycerol-3-phosphate acyltransferase alpha (AGPAT1, Q99943); Diacylglycerol O-acyltransferase 1 (DGAT1, O75907); Phosphatidate phosphatase LPIN1 (LPIN1, Q14693)

## Metabolites
Coenzyme A; DG(22:0/14:0/0:0); Dihydroxyacetone phosphate; Docosanoyl-CoA; Glycerol 3-phosphate; Hydrogen Ion; LPA(22:0/0:0); Linoleoyl-CoA; NAD; NADH; PA(22:0/14:0); Phosphate; TG(22:0/14:0/18:2(9Z,12Z)); Tetradecanoyl-CoA; Water

## Steps
1. NADH + Dihydroxyacetone phosphate + Hydrogen Ion => NAD + Glycerol 3-phosphate; catalyst: Glycerol-3-phosphate dehydrogenase [NAD(+)], cytoplasmic (GPD1)
2. Docosanoyl-CoA + Glycerol 3-phosphate => Coenzyme A + LPA(22:0/0:0); catalyst: Glycerol-3-phosphate acyltransferase 1, mitochondrial (GPAM)
3. Tetradecanoyl-CoA + LPA(22:0/0:0) => Coenzyme A + PA(22:0/14:0); catalyst: 1-acyl-sn-glycerol-3-phosphate acyltransferase alpha (AGPAT1)
4. Water + PA(22:0/14:0) => DG(22:0/14:0/0:0) + Phosphate; catalyst: Phosphatidate phosphatase LPIN1 (LPIN1)
5. Linoleoyl-CoA + DG(22:0/14:0/0:0) => Coenzyme A + TG(22:0/14:0/18:2(9Z,12Z)); catalyst: Diacylglycerol O-acyltransferase 1 (DGAT1)

## Linked pathways
Glycolysis via Dihydroxyacetone phosphate

## References
PMID 18238778, PMID 21873652, PMID 16214399, PMID 8944226, PMID 24549054, PMID 7772607, PMID 14702039, PMID 17974005